# One carbon pool by folate - Streptomyces sp. Go40/10
KEGG pathway stgo00670
Organism: Streptomyces sp. Go40/10 (Prokaryotes > Bacteria > Actinomycetota > Streptomyces)
Genes are placed on KEGG's reference pathway by orthology. The organism may not use every step.
Only part of this genome's gene assignments is listed here.
Class: Metabolism > Metabolism of cofactors and vitamins

[Methionine degradation (module M00035, partly present)]
Step 1: L-Methionine => S-Adenosyl-L-methionine. Orthophosphate + Diphosphate + S-Adenosyl-L-methionine <=> ATP + L-Methionine + H2O (R00177, EC 2.5.1.6). Catalysed by S-adenosylmethionine synthetase: metK (KBP30_03720), metK (KBP30_10000), metK (KBP30_32950).
Step 2: S-Adenosyl-L-methionine => S-Adenosyl-L-homocysteine. S-Adenosyl-L-methionine + DNA cytosine <=> S-Adenosyl-L-homocysteine + 5-Methylcytosine in DNA (R04858, EC 2.1.1.37). Catalysed by DNA (cytosine-5)-methyltransferase 1: KBP30_14285.
Step 3: S-Adenosyl-L-homocysteine => L-Homocysteine. S-Adenosyl-L-homocysteine + H2O <=> Adenosine + L-Homocysteine (R00192, EC 3.13.2.1). Catalysed by adenosylhomocysteinase: ahcY (KBP30_24510).
Step 4: L-Serine + L-Homocysteine => L-Cystathionine. Reaction R01290.

[Further reactions]
* 5-Methyltetrahydrofolate <=> Tetrahydrofolate. 5-Methyltetrahydrofolate + L-Homocysteine <=> Tetrahydrofolate + L-Methionine (R00946, EC 2.1.1.13). Catalysed by 5-methyltetrahydrofolate--homocysteine methyltransferase: metH (KBP30_31875).
* Tetrahydrofolate <=> 5,10-Methylenetetrahydrofolate. [Protein]-S8-aminomethyldihydrolipoyllysine + Tetrahydrofolate <=> Dihydrolipoylprotein + 5,10-Methylenetetrahydrofolate + Ammonia (R04125, EC 2.1.2.10). Catalysed by glycine cleavage system T protein (aminomethyltransferase): gcvT (KBP30_13610).
* 5,10-Methylenetetrahydrofolate <=> Tetrahydrofolate. 5,10-Methylenetetrahydrofolate + dUMP + NADPH + H+ <=> Tetrahydrofolate + dTMP + NADP+ (R06613, EC 2.1.1.148). Catalysed by thymidylate synthase (FAD): thyX (KBP30_12275).
* 5,10-Methenyltetrahydrofolate => Folinic acid. Folinic acid <=> 5,10-Methenyltetrahydrofolate + H2O (R02300, EC 2.1.2.10). Catalysed by glycine cleavage system T protein (aminomethyltransferase): gcvT.
* 5,10-Methenyltetrahydrofolate => Tetrahydrofolate. 5'-Phosphoribosylglycinamide + 5,10-Methenyltetrahydrofolate + H2O <=> 5'-Phosphoribosyl-N-formylglycinamide + Tetrahydrofolate (R04326, EC 2.1.2.2). Catalysed by phosphoribosylglycinamide formyltransferase 1: purN (KBP30_16970).
* 10-Formyltetrahydrofolate => Tetrahydrofolate. 10-Formyltetrahydrofolate + H2O <=> Formate + Tetrahydrofolate (R00944, EC 3.5.1.10). Catalysed by formyltetrahydrofolate deformylase: purU (KBP30_23095).
* 10-Formyltetrahydrofolate <=> Tetrahydrofolate. 10-Formyltetrahydrofolate + 5'-Phosphoribosylglycinamide <=> Tetrahydrofolate + 5'-Phosphoribosyl-N-formylglycinamide (R04325, EC 2.1.2.2). Catalysed by phosphoribosylglycinamide formyltransferase 1: purN.
* 10-Formyltetrahydrofolate <=> Tetrahydrofolate. 10-Formyltetrahydrofolate + 1-(5'-Phosphoribosyl)-5-amino-4-imidazolecarboxamide <=> Tetrahydrofolate + 1-(5'-Phosphoribosyl)-5-formamido-4-imidazolecarboxamide (R04560, EC 2.1.2.3). Catalysed by phosphoribosylaminoimidazolecarboxamide formyltransferase / IMP cyclohydrolase: purH (KBP30_16965).
* L-Homocysteine => L-Methionine. S-Methyl-L-methionine + L-Homocysteine <=> 2 L-Methionine (R11063, EC 2.1.1.10). Catalysed by homocysteine S-methyltransferase: mmuM (KBP30_10450).

[Other genes on the map]
* gcvP (KBP30_33495): glycine cleavage system P protein (glycine dehydrogenase) [K00281; EC 1.4.4.2]
* lpdA (KBP30_10710): dihydrolipoyl dehydrogenase [K00382; EC 1.8.1.4]
* lpdA (KBP30_28825): dihydrolipoyl dehydrogenase [K00382; EC 1.8.1.4]
* gcvH (KBP30_13615): glycine cleavage system H protein [K02437]

[Modules complete in this genome]
* Glycine cleavage system (M00621)
